One subsystem of BF (cumbof/muODE), a genome-scale metabolic model of an organism or community that the file does not name: 15 reactions and 8 genes.

reaction | equation | compartment | EC | gene rule | PMID
cellobiose glucohydrolase | H2O + CELB -> 2 beta-D-Glucose | cytosol | 3.2.1.21 | CR626927_1_268 or CR626927_1_2831 or CR626927_1_2836 or CR626927_1_324 or CR626927_1_4102 or CR626927_1_723 or CR626927_1_731 or CR626927_1_819 | -
cellobiose glucohydrolase | H2O + CELB -> 2 D-Glucose | cytosol | 3.2.1.21 | CR626927_1_268 or CR626927_1_2831 or CR626927_1_2836 or CR626927_1_324 or CR626927_1_4102 or CR626927_1_723 or CR626927_1_731 or CR626927_1_819 | -
beta-glucosidase (methyl-alpha-D-glucoside) | H2O + alpha-Methyl-D-glucoside <-> D-Glucose + Methanol | cytosol | 3.2.1.21 | CR626927_1_268 or CR626927_1_2831 or CR626927_1_2836 or CR626927_1_324 or CR626927_1_4102 or CR626927_1_723 or CR626927_1_731 or CR626927_1_819 | -
beta-glucosidase | H2O + beta-Methylglucoside <-> D-Glucose + Methanol | cytosol | 3.2.1.21 | CR626927_1_268 or CR626927_1_2831 or CR626927_1_2836 or CR626927_1_324 or CR626927_1_4102 or CR626927_1_723 or CR626927_1_731 or CR626927_1_819 | -
beta-D-Glucosyl-2-coumarinate glucohydrolase | H2O + beta-D-Glucosyl-2-coumarinate -> D-Glucose + 2-Coumarinate | cytosol | 3.2.1.21 | CR626927_1_268 or CR626927_1_2831 or CR626927_1_2836 or CR626927_1_324 or CR626927_1_4102 or CR626927_1_723 or CR626927_1_731 or CR626927_1_819 | -
D-Glucoside glucohydrolase | H2O + D-Glucoside -> D-Glucose + ROH | cytosol | 3.2.1.21 | CR626927_1_268 or CR626927_1_2831 or CR626927_1_2836 or CR626927_1_324 or CR626927_1_4102 or CR626927_1_723 or CR626927_1_731 or CR626927_1_819 | -
Cyanoglycoside glucohydrolase | H2O + Cyanoglycoside -> D-Glucose + Cyanohydrin | cytosol | 3.2.1.21 | CR626927_1_268 or CR626927_1_2831 or CR626927_1_2836 or CR626927_1_324 or CR626927_1_4102 or CR626927_1_723 or CR626927_1_731 or CR626927_1_819 | -
cellobiose glucohydrolase | H2O + beta-Cellobiose -> 2 beta-D-Glucose | cytosol | 3.2.1.21 | CR626927_1_268 or CR626927_1_2831 or CR626927_1_2836 or CR626927_1_324 or CR626927_1_4102 or CR626927_1_723 or CR626927_1_731 or CR626927_1_819 | -
cellobiose glucohydrolase | H2O + alpha-Cellobiose -> 2 ALPHA-D-GLUCOSE | cytosol | 3.2.1.21 | CR626927_1_268 or CR626927_1_2831 or CR626927_1_2836 or CR626927_1_324 or CR626927_1_4102 or CR626927_1_723 or CR626927_1_731 or CR626927_1_819 | -
Cyanoglycoside glucohydrolase | H2O + Cyanoglycoside -> beta-D-Glucose + Cyanohydrin | cytosol | 3.2.1.21 | CR626927_1_268 or CR626927_1_2831 or CR626927_1_2836 or CR626927_1_324 or CR626927_1_4102 or CR626927_1_723 or CR626927_1_731 or CR626927_1_819 | -
Cyanoglycoside glucohydrolase | H2O + Cyanoglycoside -> Cyanohydrin + ALPHA-D-GLUCOSE | cytosol | 3.2.1.21 | CR626927_1_268 or CR626927_1_2831 or CR626927_1_2836 or CR626927_1_324 or CR626927_1_4102 or CR626927_1_723 or CR626927_1_731 or CR626927_1_819 | -
beta-D-Glucosyl-2-coumarinate glucohydrolase | H2O + beta-D-Glucosyl-2-coumarinate -> beta-D-Glucose + 2-Coumarinate | cytosol | 3.2.1.21 | CR626927_1_268 or CR626927_1_2831 or CR626927_1_2836 or CR626927_1_324 or CR626927_1_4102 or CR626927_1_723 or CR626927_1_731 or CR626927_1_819 | -
beta-D-Glucosyl-2-coumarinate glucohydrolase | H2O + beta-D-Glucosyl-2-coumarinate -> 2-Coumarinate + ALPHA-D-GLUCOSE | cytosol | 3.2.1.21 | CR626927_1_268 or CR626927_1_2831 or CR626927_1_2836 or CR626927_1_324 or CR626927_1_4102 or CR626927_1_723 or CR626927_1_731 or CR626927_1_819 | -
1,4-beta-D-Glucan glucohydrolase | H2O + Cellulose -> beta-D-Glucose | cytosol | 3.2.1.21 | CR626927_1_268 or CR626927_1_2831 or CR626927_1_2836 or CR626927_1_324 or CR626927_1_4102 or CR626927_1_723 or CR626927_1_731 or CR626927_1_819 | -
Extracellular cellulose degradation | 499 H2O + Cellulose-e0 -> 500 D-Glucose | extracellular space | 3.2.1.21 | CR626927_1_268 or CR626927_1_2831 or CR626927_1_2836 or CR626927_1_324 or CR626927_1_4102 or CR626927_1_723 or CR626927_1_731 or CR626927_1_819 | -

Subsystem: alpha-tomatine degradation